Sulfur metabolism in Klebsiella pneumoniae subsp. pneumoniae (strain HS11286)
Subsystem of Path2Models BMID000000141062, a genome-scale metabolic model of Klebsiella pneumoniae subsp. pneumoniae (strain HS11286). It holds 14 reactions and 14 genes.
The model assigns no subsystems; reactions are grouped by the KEGG pathway of their KEGG reaction, so a group may be only a fragment of its pathway. Arrows are two-way because the pipeline did not curate directions.

1. O3-acetyl-L-serine:hydrogen-sulfide 2-amino-2-carboxyethyltransferase, EC 2.5.1.47, 2.5.1.49, 2.5.1.65, 4.2.99.8
   acetate + L-cysteine zwitterion <=> O-acetyl-L-serine zwitterion + hydrogen sulfide  (intracellular)
   Genes: KPHS_11510 or KPHS_38280 or KPHS_38370

2. acetyl-CoA:L-serine O-acetyltransferase, EC 2.3.1.30
   CoA + O-acetyl-L-serine zwitterion <=> acetyl-CoA(4-) + L-serine  (intracellular)
   Genes: KPHS_51110

3. O4-succinyl-L-homoserine:hydrogen sulfide S-(3-amino-3-carboxypropyl)transferase, EC 2.5.1.-, 2.5.1.48, 4.2.99.9
   O-succinyl-L-homoserinate(1-) + hydrogen sulfide <=> homocysteine zwitterion + succinate(2-)  (intracellular)
   Genes: KPHS_00860

4. Taurine, 2-oxoglutarate:O2 oxidoreductase (sulfite-forming), EC 1.14.11.17
   CO(2) + ammonioacetaldehyde + succinate(2-) + HSO(3)(-) <=> 2-oxoglutarate + taurine + dioxygen  (intracellular)
   Genes: KPHS_10520

5. hydrogen-sulfide:NADP+ oxidoreductase, EC 1.8.1.2, 1.8.2.2
   3 H2O + 3 NADP(+) + hydrogen sulfide <=> 3 H(+) + 3 NADPH + HSO(3)(-)  (intracellular)
   Genes: KPHS_41930 or KPHS_41940

6. adenosine 3',5'-bisphosphate,sulfite:oxidized-thioredoxin oxidoreductase (3'-phosphoadenosine-5'-phosphosulfate -forming), EC 1.8.4.8
   H(+) + thioredoxin disulfide + adenosine 3',5'-bisphosphate + HSO(3)(-) <=> thioredoxin + 3'-phosphoadenosine-5'-phosphosulfate  (intracellular)
   Genes: KPHS_41920

7. ATP:adenylylsulfate 3'-phosphotransferase, EC 2.7.1.25
   H(+) + 3'-phosphoadenosine-5'-phosphosulfate + ADP <=> adenosine 5'-phosphosulfate + ATP  (intracellular)
   Genes: KPHS_41870 or KPHS_04530

8. ATP:sulfate adenylyltransferase, EC 2.7.7.4
   H(+) + ATP + sulfate <=> diphosphate(3-) + adenosine 5'-phosphosulfate  (intracellular)
   Genes: KPHS_41880 or KPHS_41890

9. 3'-Phospho-5'-adenylyl sulfate 3'-phosphohydrolase, EC 3.1.3.7
   H2O + 3'-phosphoadenosine-5'-phosphosulfate <=> adenosine 5'-phosphosulfate + phosphate  (intracellular)
   Genes: KPHS_04530 or KPHS_41870

10. ADP:sulfate adenylyltransferase, EC 2.7.7.5
   H(+) + sulfate + ADP <=> adenosine 5'-phosphosulfate + phosphate  (intracellular)
   Genes: KPHS_41880 or KPHS_41890

11. Adenylylsulfate sulfohydrolase, EC 3.6.2.1
   H2O + adenosine 5'-phosphosulfate <=> 2 H(+) + AMP + sulfate  (intracellular)
   Genes: KPHS_41880 or KPHS_41890

12. Hydrogen-sulfide:ferredoxin oxidoreductase, EC 1.8.7.1
   8 H(+) + 3 reduced ferredoxin + HSO(3)(-) <=> 3 oxidized ferredoxin + 3 H2O + hydrogen sulfide  (intracellular)
   Genes: KPHS_41930 or KPHS_41940

13. hydrogen-sulfide:acceptor oxidoreductase, EC 1.8.99.1
   3 H2O + hydrogen sulfide + an oxidized electron acceptor <=> 6 H(+) + AH2 + HSO(3)(-)  (intracellular)
   Genes: KPHS_41930 or KPHS_41940

14. Succinyl-CoA:L-homoserine O-succinyltransferase, EC 2.3.1.46
   CoA + O-succinyl-L-homoserinate(1-) <=> L-homoserine zwitterion + succinyl-CoA(5-)  (intracellular)
   Genes: KPHS_02280

Genes: KPHS_41880, KPHS_41890, KPHS_41870, KPHS_04530, KPHS_00860, KPHS_11510, KPHS_38280, KPHS_38370, KPHS_51110, KPHS_02280, KPHS_10520, KPHS_41920, KPHS_41930, KPHS_41940